EMBL GEMs Bacillus thuringiensis YBT 1518: Transport, extracellular
Organism: Bacillus thuringiensis YBT 1518
51 reactions and 50 genes.
The model file names no subsystems; reactions are grouped by the subsystem or pathway that their identifiers have in BiGG, VMH, KEGG or MetaCyc, so a group may be only a fragment of its pathway.

reaction | equation | compartment | EC | gene rule | PMID
ABUTt2r: 4 aminobutyrate reversible transport in via proton symport | 4-Aminobutanoate [extracellular space] + H+ [extracellular space] <=> 4-Aminobutanoate [cytosol] + H+ [cytosol] | several | - | WP_000360114.1 | -
ACACt2: Acetoacetate transport via proton symport | Acetoacetate [extracellular space] + H+ [extracellular space] <=> Acetoacetate [cytosol] + H+ [cytosol] | several | - | WP_023522504.1 | -
ACALDt: Acetaldehyde reversible transport | Acetaldehyde [extracellular space] <=> Acetaldehyde [cytosol] | several | - | none (spontaneous) | -
ACNAMt2: N-acetylneuraminate proton symport | N-Acetylneuraminate [extracellular space] + H+ [extracellular space] => N-Acetylneuraminate [cytosol] + H+ [cytosol] | several | - | WP_001186932.1 or WP_023523622.1 | -
ALAt2r: L alanine reversible transport via proton symport | L-Alanine [extracellular space] + H+ [extracellular space] <=> L-Alanine [cytosol] + H+ [cytosol] | several | - | WP_000451041.1 or WP_023521044.1 or WP_023521956.1 or WP_023523371.1 | -
ALAt4: Alanine-Sodium symporter | L-Alanine [extracellular space] + Sodium [extracellular space] => L-Alanine [cytosol] + Sodium [cytosol] | several | - | WP_000451041.1 | -
ARAB_Dt: D arabinose reversible transport | D Arabinose [extracellular space] <=> D Arabinose [cytosol] | several | - | - | -
ARGt2r: L arganine reversible transport via proton symport | L-Arginine [extracellular space] + H+ [extracellular space] => L-Arginine [cytosol] + H+ [cytosol] | several | - | WP_000809371.1 or WP_001187093.1 or WP_023521252.1 or WP_023522297.1 | -
ASPt2_3: L-asparate transport via proton symport (3 H) | L-Aspartate [extracellular space] + 3 H+ [extracellular space] => L-Aspartate [cytosol] + 3 H+ [cytosol] | several | - | WP_000498704.1 | -
BUTt2r: Butyrate transport via proton symport, reversible | Butyrate (n-C4:0) [extracellular space] + H+ [extracellular space] <=> Butyrate (n-C4:0) [cytosol] + H+ [cytosol] | several | - | WP_023522504.1 | -
BZt: Benzoate transport (diffusion) | Benzoate [extracellular space] <=> Benzoate [cytosol] | several | - | none (spontaneous) | -
CADVt: Lysine/Cadaverine antiporter | 1,5-Diaminopentane [cytosol] + H+ [extracellular space] + L-Lysine [extracellular space] => H+ [cytosol] + L-Lysine [cytosol] + 1,5-Diaminopentane [extracellular space] | several | - | - | -
CO2t: CO2 transporter via diffusion | CO2 [extracellular space] <=> CO2 [cytosol] | several | - | none (spontaneous) | -
CYTDt4: Cytidine transport in via sodium symport | Cytidine [extracellular space] + Sodium [extracellular space] => Cytidine [cytosol] + Sodium [cytosol] | several | - | WP_001200491.1 | -
DADNt2: Deoxyadenosine transport in via proton symport | Deoxyadenosine [extracellular space] + H+ [extracellular space] => Deoxyadenosine [cytosol] + H+ [cytosol] | several | - | WP_000706853.1 | -
DCYTt2: Deoxycytidine transport in via proton symport | Deoxycytidine [extracellular space] + H+ [extracellular space] => Deoxycytidine [cytosol] + H+ [cytosol] | several | - | WP_000706853.1 or WP_001051018.1 or WP_023521692.1 | -
D_LACt2: D lactate transport via proton symport | H+ [extracellular space] + D-Lactate [extracellular space] <=> H+ [cytosol] + D-Lactate [cytosol] | several | - | WP_023523515.1 | -
DRIBabc: Deoxyribose transport via ABC system | ATP [cytosol] + H2O [cytosol] + Deoxyribose [extracellular space] => ADP [cytosol] + H+ [cytosol] + Phosphate [cytosol] + Deoxyribose [cytosol] | several | - | WP_000456926.1 and WP_000716151.1 and WP_000758975.1 and WP_001074641.1 | -
DURIt2: Deoxyuridine transport in via proton symport | Deoxyuridine [extracellular space] + H+ [extracellular space] => Deoxyuridine [cytosol] + H+ [cytosol] | several | - | WP_000706853.1 | -
ETHAt: Ethanolamine transport via diffusion  extracellular | Ethanolamine [extracellular space] <=> Ethanolamine [cytosol] | several | - | - | -
FUMt2_3: Fumarate transport via proton symport (3 H) | Fumarate [extracellular space] + 3 H+ [extracellular space] => Fumarate [cytosol] + 3 H+ [cytosol] | several | - | WP_000498704.1 | -
GLYCLTt2r: Glycolate transport via proton symport, reversible | Glycolate [extracellular space] + H+ [extracellular space] <=> Glycolate [cytosol] + H+ [cytosol] | several | - | WP_023523515.1 | -
GLYCt: Glycerol transport via channel | Glycerol [cytosol] <=> Glycerol [extracellular space] | several | - | WP_001272200.1 | -
GLYt2r: Glycine reversible transport via proton symport | Glycine [extracellular space] + H+ [extracellular space] <=> Glycine [cytosol] + H+ [cytosol] | several | - | WP_000451041.1 or WP_075718547.1 | -
GUAt2r: Guanine reversible transport via proton symport | Guanine [extracellular space] + H+ [extracellular space] => Guanine [cytosol] + H+ [cytosol] | several | - | WP_000482716.1 or WP_000833096.1 | -
H2Ot: H2O transport via diffusion | H2O [extracellular space] <=> H2O [cytosol] | several | - | WP_000913213.1 (can also be spontaneous) | -
H2St | Hydrogen sulfide [extracellular space] <=> Hydrogen sulfide [cytosol] | several | - | none (spontaneous) | -
HXANt2r: Hypoxanthine reversible transport via proton symport | H+ [extracellular space] + Hypoxanthine [extracellular space] => H+ [cytosol] + Hypoxanthine [cytosol] | several | - | WP_000482716.1 or WP_000833096.1 | -
Kt2r: Potassium reversible transport  via proton symport | H+ [extracellular space] + Potassium [extracellular space] => H+ [cytosol] + Potassium [cytosol] | several | - | WP_000504032.1 or WP_003272487.1 or WP_023522602.1 or (WP_000504032.1 and WP_001204706.1) or (WP_003272487.1 and WP_023521475.1) | -
L_LACt2r: L lactate reversible transport via proton symport | H+ [extracellular space] + L-Lactate [extracellular space] <=> H+ [cytosol] + L-Lactate [cytosol] | several | - | WP_023521440.1 or WP_023523515.1 | -
LYSt2r: L lysine reversible transport via proton symport | H+ [extracellular space] + L-Lysine [extracellular space] => H+ [cytosol] + L-Lysine [cytosol] | several | - | WP_001083396.1 | -
MALt2_3: Malate transport via proton symport (3 H) | 3 H+ [extracellular space] + L-Malate [extracellular space] => 3 H+ [cytosol] + L-Malate [cytosol] | several | - | WP_000498704.1 | -
NAt3_1: Sodium proton antiporter  HNA is 11 | Sodium [cytosol] + H+ [extracellular space] => H+ [cytosol] + Sodium [extracellular space] | several | - | WP_000253737.1 or WP_016106568.1 or WP_023521195.1 or WP_023521484.1 | -
NAt3_15: Sodium proton antiporter (H:NA is 1.5) | 2 Sodium [cytosol] + 3 H+ [extracellular space] => 3 H+ [cytosol] + 2 Sodium [extracellular space] | several | - | WP_000994810.1 | -
NH4t: Ammonia reversible transport | Ammonium [extracellular space] <=> Ammonium [cytosol] | several | - | WP_023521417.1 (can also be spontaneous) | -
NOt: NO transport (diffusion) | Nitric oxide [extracellular space] <=> Nitric oxide [cytosol] | several | - | - | -
O2t: O2 transport  diffusion | O2 [extracellular space] <=> O2 [cytosol] | several | - | none (spontaneous) | -
PIt2r: Phosphate reversible transport via symport | H+ [extracellular space] + Phosphate [extracellular space] <=> H+ [cytosol] + Phosphate [cytosol] | several | - | WP_000380276.1 | -
PNTOt2: Pantothenate reversible transport via proton symport | H+ [extracellular space] + (R)-Pantothenate [extracellular space] <=> H+ [cytosol] + (R)-Pantothenate [cytosol] | several | - | WP_023521589.1 | -
PNTOt4: Pantothenate sodium symporter | Sodium [extracellular space] + (R)-Pantothenate [extracellular space] <=> Sodium [cytosol] + (R)-Pantothenate [cytosol] | several | - | WP_001104824.1 | -
PROt2r: L proline reversible transport via proton symport | H+ [extracellular space] + L-Proline [extracellular space] <=> H+ [cytosol] + L-Proline [cytosol] | several | - | WP_000107210.1 or WP_001164901.1 or WP_023521198.1 or WP_080672417.1 | -
PROt4: Na+/Proline-L symporter | Sodium [extracellular space] + L-Proline [extracellular space] => Sodium [cytosol] + L-Proline [cytosol] | several | - | WP_080672417.1 | -
PTRCORNt7: Putrescine/ornithine antiporter | Ornithine [cytosol] + Putrescine [extracellular space] <=> Putrescine [cytosol] + Ornithine [extracellular space] | several | - | WP_023523356.1 | -
SPMDt3: Spermidine transport out via proton antiport | Spermidine [cytosol] + H+ [extracellular space] => H+ [cytosol] + Spermidine [extracellular space] | several | - | WP_023521246.1 | -
SUCCt2_3: Succintate transport via proton symport (3 H) | 3 H+ [extracellular space] + Succinate [extracellular space] => 3 H+ [cytosol] + Succinate [cytosol] | several | - | WP_000498704.1 | -
SUCCt2r: Succinate transport via proton symport | H+ [extracellular space] + Succinate [extracellular space] <=> H+ [cytosol] + Succinate [cytosol] | several | - | WP_000498704.1 | -
THMDt4: Thymidine transport in via sodium symport | Sodium [extracellular space] + Thymidine [extracellular space] => Sodium [cytosol] + Thymidine [cytosol] | several | - | WP_001200491.1 | -
THMt2: Thiamine transport in via proton symport | H+ [extracellular space] + Thiamin [extracellular space] => H+ [cytosol] + Thiamin [cytosol] | several | - | - | -
UREAt: Urea transport via facilitate diffusion | Urea [extracellular space] <=> Urea [cytosol] | several | - | WP_000540540.1 | -
URIt2: Uridine transport in via proton symport | H+ [extracellular space] + Uridine [extracellular space] => H+ [cytosol] + Uridine [cytosol] | several | - | WP_000706853.1 or WP_001051018.1 or WP_023521692.1 | -
URIt4: Uridine transport in via sodium symport | Sodium [extracellular space] + Uridine [extracellular space] => Sodium [cytosol] + Uridine [cytosol] | several | - | WP_001200491.1 | -

Genes: WP_000360114.1, WP_023522504.1, WP_001186932.1, WP_023523622.1, WP_000451041.1, WP_023521044.1, WP_023521956.1, WP_023523371.1, WP_000809371.1, WP_001187093.1, WP_023521252.1, WP_023522297.1, WP_000498704.1, WP_001200491.1, WP_000706853.1, WP_001051018.1, WP_023521692.1, WP_023523515.1, WP_000456926.1, WP_000716151.1, WP_000758975.1, WP_001074641.1, WP_001272200.1, WP_075718547.1, WP_000482716.1, WP_000833096.1, WP_000913213.1, WP_000504032.1, WP_003272487.1, WP_023522602.1, WP_001204706.1, WP_023521475.1, WP_023521440.1, WP_001083396.1, WP_000253737.1, WP_016106568.1, WP_023521195.1, WP_023521484.1, WP_000994810.1, WP_023521417.1, WP_000380276.1, WP_023521589.1, WP_001104824.1, WP_000107210.1, WP_001164901.1, WP_023521198.1, WP_080672417.1, WP_023523356.1, WP_023521246.1, WP_000540540.1